One subsystem of Model Exported from COBRA Toolbox (hongzhonglu/yeast_GEM_multi_omics_analysis), a genome-scale metabolic model of Saccharomyces cerevisiae S288C: 3 reactions and 5 genes.

1. aldehyde dehydrogenase (2-phenylethanol, NAD)
   H+ + NADH + phenylacetaldehyde → 2-phenylethanol + NAD  (cytoplasm)
   Genes: ADH5 [YBR145W] or SFA1 [YDL168W] or ADH1 [YOL086C]

2. aldehyde dehydrogenase (2-phenylethanol, NAD)
   H+ + NADH + phenylacetaldehyde → 2-phenylethanol + NAD  (cytoplasm)
   Genes: ADH4 [YGL256W] or ADH3 [YMR083W]

3. R06790
   H+ + phenylacetic acid → 4-hydroxyphenyl acetate  (cytoplasm)
   Note: metabolites observed in metabolomics data (PR #156) | MetaNetX ID curated (PR #220)

Subsystem: Phenylalanine metabolism